Inositol phosphate metabolism in Enterococcus faecalis T8
Subsystem of AGORA2 Enterococcus faecalis T8, a genome-scale metabolic model of Enterococcus faecalis T8, version 2.01. It holds 11 reactions and 15 genes.

- ATP + myo-inositol 1,3,4,6-tetrakisphosphate(8-) => ADP + H+ + myo-inositol 1,3,4,5,6-pentakisphosphate(10-) in the cytosol. ATP:1D-Myo-Inositol-1, 3, 4, 6-Tetrakisphosphate 5-Phosphotransferase (EC 2.7.1.140), encoded by WP_002360117.1 or WP_002363040.1 or EFYG_RS15940 or EFYG_RS15165 or EFYG_RS09765.
- H2O + 1D-myo-inositol 1-phosphate(2-) => myo-inositol + phosphate in the cytosol. Myo-Inositol 1-Phosphatase (EC 3.1.3.25), encoded by EFYG_RS12045.
- myo-inositol + NAD+ => 2-Inosose + H+ + NADH in the cytosol. inositol 2 dehydrogenase (EC 1.1.1.18), encoded by EFYG_RS11395 or (WP_002388282.1 or WP_002364407.1).
- 2-Inosose => D-2,3-Diketo 4-deoxy-epi-inositol + H2O in the cytosol. 2-Inosose dehydratase (EC 4.2.1.44), encoded by EFYG_RS11390.
- D-2,3-Diketo 4-deoxy-epi-inositol + H2O => 2-deoxy-5-keto-D-gluconic acid + H+ in the cytosol. D-2,3-Diketo 4-deoxy-epi-inositol dehydratase (EC 3.7.1), encoded by EFYG_RS11415.
- 5-Deoxy glucuronic acid <=> 2-deoxy-5-keto-D-gluconic acid in the cytosol. 5-deoxy-glucuronate isomerase (EC 5.3.1.-) (EC 5.3.1.30), encoded by EFYG_RS11410 or WP_002388283.1.
- ATP + 2-deoxy-5-keto-D-gluconic acid => ADP + 6-phosphonato-5-dehydro-2-deoxy-D-gluconate(3-) + H+ in the cytosol. 2-Deoxy-5-Keto-D-gluconate kinase (EC 2.7.1.92), encoded by EFYG_RS11420 and (WP_002388283.1 or EFYG_RS11410).
- D-2,3-Diketo 4-deoxy-epi-inositol + H2O => 5-Deoxy glucuronic acid + H+ in the cytosol. D-2,3-Dikety 4-deoxy-epi-inisitol dehydratase (EC 3.7.1.22), encoded by EFYG_RS11415.
- H2O + 1D-myo-inositol 3-phosphate(2-) => myo-inositol + phosphate in the cytosol. Myo-Inositol 3-Phosphatase (EC 3.1.3.25), encoded by EFYG_RS12045.
- H2O + 1D-myo-inositol 4-phosphate(2-) => myo-inositol + phosphate in the cytosol. Myo-Inositol 4-Phosphatase (EC 3.1.3.25), encoded by EFYG_RS12045.
- ATP + 1-phosphatidyl-1D-myo-inositol 4-phosphate(3-) <=> ADP + H+ + phosphatidylinositol 4,5-bisphosphate in the cytosol. ATP:1-phosphatidyl-1D-myo-inositol-4-phosphate 5-phosphotransferase, encoded by WP_002360319.1.